KBase model GCF_000230695.2: Fatty Acid Degradation
Organism: Rhodanobacter denitrificans
5 reactions and 10 genes.
The model file names no subsystems; reactions are grouped by the subsystem or pathway that their identifiers have in BiGG, VMH, KEGG or MetaCyc, so a group may be only a fragment of its pathway.

1. (S)-3-Hydroxybutanoyl-CoA:NAD+ oxidoreductase (rxn01451_c0), EC 1.1.1.211, 1.1.1.35
   NAD + (S)-3-Hydroxybutyryl-CoA ⇌ NADH + H+ + Acetoacetyl-CoA  (cytosol)
   Genes: R2APBS1_RS08705 and R2APBS1_RS05985 and R2APBS1_RS10950

2. Acetyl-CoA:acetyl-CoA C-acetyltransferase (rxn00178_c0), EC 2.3.1.9
   2 Acetyl-CoA ⇌ CoA + Acetoacetyl-CoA  (cytosol)
   Genes: (R2APBS1_RS08710 and R2APBS1_RS03900 and R2APBS1_RS12475 and R2APBS1_RS18800) or (R2APBS1_RS08710 and R2APBS1_RS03900 and R2APBS1_RS12475 and R2APBS1_RS18800)

3. (S)-3-Hydroxybutanoyl-CoA 3-epimerase (rxn02345_c0), EC 5.1.2.3
   (S)-3-Hydroxybutyryl-CoA ⇌ (R)-3-Hydroxybutanoyl-CoA  (cytosol)
   Genes: R2APBS1_RS10950

4. (S)-3-Hydroxybutanoyl-CoA hydro-lyase (rxn02167_c0), EC 4.2.1.-, 4.2.1.17, 4.2.1.55
   (S)-3-Hydroxybutyryl-CoA ⇌ H2O + Crotonyl-CoA  (cytosol)
   Genes: R2APBS1_RS08705 and R2APBS1_RS12555 and R2APBS1_RS12580 and R2APBS1_RS10950

5. Butanoyl-CoA:oxygen 2-oxidoreductase (rxn00872_c0), EC 1.3.3.6, 1.3.8.1, 1.3.99.-
   Crotonyl-CoA + FADH2 → FAD + H+ + Butyryl-CoA  (cytosol)
   Genes: R2APBS1_RS12465